Result_N_pharaonis_iOG654 (ankueken/SCC): Exchange and demand reactions
Organism: an organism or community that the file does not name
88 reactions.

Boundary reactions, no compartment, both ways: Phosphonate (E); Glycolaldehyde (E); Hypoxanthine (E); Arsenite (E); Uridine (E); Inosine (E); Guanine (E); Uracil (E); Adenine (E); Pantothenate (E); Ferrichrome (E); Vitamin B12 (E); Adenosine-GDP-Cobinamide (E); 3-Phospho-D-Glycerate (E); Betaine (E); Formate (E); Oxalate (E); Cytosine (E); Thymine (E); L-Tyrosine (E); H2O (E); L-Asparagine (E); L-Isoleucine (E); Iron (E); CO2 (E); Oxygen (E); L-Cysteine (E); L-Proline (E); L-Glutamine (E); L-Glutamate (E); L-Alanine (E); L-Serine (E); Orthophosphate (E); Nitrate (E); L-Threonine (E); L-Aspartate (E); L-Tryptophan (E); Sulfate (E); Glycine (E); L-Histidine (E); L-Arginine (E); L-Valine (E); L-Leucine (E); L-Methionine (E); L-Phenylalanine (E); L-Lysine (E); NH3 (E); Sodium (E); Biotin (E); Cobalt (E); Potassium (E); Folate (E); Thiamin (E); Hydrogen (E); Cobamide coenzyme (E); Cl- (E); D-Glucose (E); Photon; Succinate (E); Acetate (E); D-Galactose (E); Biomass (OD ml); L-Ornithine (E); Fumarate (E); (S)-Malate (E); Molybdenum (E); Pyruvate (E); Hexadecanoic acid (E); Glycerol (E); Glycerol 1-phosphate (E); (R)-Lactate (E); Magnesium (E); Zinc (E); Citrate (E); H+ (E); Copper (E); L-Citrulline (E); Cadmium (E); Manganese (E); Adenosine (E); Thymidine (E); Cytidine (E); Guanosine (E); D-Ribose (E); Deoxyadenosine (E); Deoxyuridine (E); Deoxycytidine (E); Deoxyguanosine (E).